Saccharomyces_cerevisiae_(baker's_yeast)_SEED_model (yw595/SEED): Exchange and demand reactions
Organism: Saccharomyces cerevisiae
131 reactions.

Boundary reactions, extracellular, both ways: Urea; Deoxyinosine; Thiamin; HYXN; L-Phenylalanine; Maltose; Pyridoxol; Deoxyuridine; D-Arabinose; glycerophosphatidylcholine; Myristic acid; PAN; Cytidine; L-Glutamate; 8-Amino-7-oxononanoate; D-Ribose; Uracil; Sucrose; D-Gulitol; L-Aspartate; Xanthosine; Galactose; Ornithine; Melibiose; Phosphate; Glycerol; beta-D-Fucose; ddca; L-Alanine; Guanosine; glycerophosphatidyl-D-myo-inositol; D-Mannose; L-Histidine; L-Serine; Citrate; D-Mannitol; H+; L-Cysteine; GABA; Xylose; octadecanoyl-9-ene-acid; 5alpha-ergosta-7,22-dien-3beta-ol; L-Proline; Glycine; L-Arginine; L-Inositol; S-Methyl-L-methionine; L-Asparagine; Peptide; Biomass; Spermidine; Ergosterol; 5-Aminolevulinate; Guanine; Zymosterol; Methane; Adenosine; Deoxyguanosine; C24-CoA; Formate; Pyruvate; Allantoin; 7-8-Diaminononanoate; L-Glutamine; BIOT; Lanosterol; Riboflavin; Uridine; Na+_Na; L-Isoleucine; S-Adenosyl-L-methionine; L-Tyrosine; Thymidine; Carnitine; Deoxycytidine; Choline; Lactate; D-Glucose; C26-acid; DPEP; Fumarate; L-Methionine; Sulfate; Succinate; D-Fructose; D-Rhamnose; Allantoate; hexadecanoyl-9-ene-acid; 5,7,22,24(28)-Ergostatetraenol; Acetate; L-Valine; L-Threonine; NH3; L-Tryptophan; 2-Oxoglutarate; XAN; L-Lysine; Cytosine; Fecosterol; Thymine; methylglucoside; Adenine; ocdca; D-Glucosamine phosphate; Decanoate; L-Leucine; Deoxyadenosine; TTP; Spermine; Nicotinamide ribonucleotide; O2; Palmitate; CO2; Adenosine 3-5-bisphosphate; K+; Episterol; Glycolaldehyde; Pimelate; Glucosamine; tetradecanoyl-9-ene-acid; Sorbose; Ethanol; 4,4-dimethylzymosterol; TRHL; Acetaldehyde; L-Malate; N-Acetyl-D-glucosamine; Putrescine; Inosine; Oligopeptide; Oxidized glutathione.